Path2Models BMID000000142173: Styrene degradation
Organism: Riemerella anatipestifer RA-CH-2
2 reactions and 2 genes.
The model assigns no subsystems; reactions are grouped by the KEGG pathway of their KEGG reaction, so a group may be only a fragment of its pathway. Arrows are two-way because the pipeline did not curate directions.

1. Homogentisate:oxygen 1,2-oxidoreductase (decyclizing) (MNXR2959_i), EC 1.13.11.5
   H(+) + 4-maleylacetoacetate ⇌ homogentisate + dioxygen  (intracellular)
   Genes: G148_0003
   KEGG R02519

2. 4-fumarylacetoacetate fumarylhydrolase (MNXR2339_i), EC 3.7.1.2
   H2O + 4-fumarylacetoacetate(2-) ⇌ H(+) + acetoacetate + fumarate(2-)  (intracellular)
   Genes: G148_0955
   KEGG R01364

Genes: G148_0003, G148_0955